One subsystem of blankName (saracardoso/Metabolic_Models), a genome-scale metabolic model of Homo sapiens: 4 reactions and 3 genes.

1. MAR01533, EC 1.3.1.72
   5alpha-cholesta-7,24-dien-3beta-ol + H+ + NADPH -> lathosterol + NADP+  (cytosol)
   Genes: DHCR24
   Evidence: PMID 7946524
   KEGG R05703; MetaNetX MNXR109773, MNXR96690

2. MAR01557, EC 1.14.21.6
   H+ + lathosterol + NADH + O2 -> 2 H2O + NAD+ + provitamin D3  (cytosol)
   Genes: SC5D
   Evidence: PMID 11731337, 7946524
   KEGG R07215; MetaNetX MNXR101245, MNXR110903

3. MAR01565, EC 1.3.1.21
   H+ + NADPH + provitamin D3 -> cholesterol + NADP+  (cytosol)
   Genes: DHCR7
   Evidence: PMID 15670717, 7946524, 9465114
   KEGG R01456; MetaNetX MNXR107004, MNXR97384

4. MAR01558, EC 1.14.21.6
   H+ + lathosterol + NADPH + O2 -> 2 H2O + NADP+ + provitamin D3  (cytosol)
   Genes: SC5D
   Evidence: PMID 11731337, 7946524
   KEGG R07215; MetaNetX MNXR101245, MNXR110903

Subsystem: Cholesterol biosynthesis 2